A KEGG organism pathway
Organism: Rhodothermus marinus SG0.5JP17-172 (Prokaryotes > Bacteria > Rhodothermota > Rhodothermus)
Derived from the reference map by orthology, which does not show that the pathway is active here.

[Reaction sequence 1]
1) L-Glutamate => L-Glutamyl-tRNA(Glu). tRNA(Glu) + L-Glutamate + ATP <=> L-Glutamyl-tRNA(Glu) + Diphosphate + AMP (R05578, EC 6.1.1.17). Catalysed by glutamyl-tRNA synthetase: Rhom172_1332.
2) L-Glutamyl-tRNA(Glu) => (S)-4-Amino-5-oxopentanoate. L-Glutamyl-tRNA(Glu) + NADPH + H+ <=> (S)-4-Amino-5-oxopentanoate + tRNA(Glu) + NADP+ (R04109, EC 1.2.1.70). Catalysed by glutamyl-tRNA reductase: Rhom172_0973.
3) (S)-4-Amino-5-oxopentanoate => 5-Aminolevulinate. 5-Aminolevulinate <=> (S)-4-Amino-5-oxopentanoate (R02272, EC 5.4.3.8). Catalysed by glutamate-1-semialdehyde 2,1-aminomutase: Rhom172_1614.
4) 5-Aminolevulinate => Porphobilinogen. 2 5-Aminolevulinate <=> Porphobilinogen + 2 H2O (R00036, EC 4.2.1.24). Catalysed by porphobilinogen synthase: Rhom172_2076.
5) Porphobilinogen => Hydroxymethylbilane. 4 Porphobilinogen + H2O <=> Hydroxymethylbilane + 4 Ammonia (R00084, EC 2.5.1.61). Catalysed by hydroxymethylbilane synthase: Rhom172_0974.
6) Hydroxymethylbilane => Uroporphyrinogen III. Hydroxymethylbilane <=> Uroporphyrinogen III + H2O (R03165, EC 4.2.1.75). Catalysed by uroporphyrinogen-III synthase: Rhom172_0975.
7) Uroporphyrinogen III => Coproporphyrinogen III. Uroporphyrinogen III <=> Coproporphyrinogen III + 4 CO2 (R03197, EC 4.1.1.37). Catalysed by uroporphyrinogen decarboxylase: Rhom172_1624.
8) Coproporphyrinogen III => Protoporphyrinogen IX. Coproporphyrinogen III + Oxygen <=> Protoporphyrinogen IX + 2 CO2 + 2 H2O (R03220, EC 1.3.3.3). Catalysed by coproporphyrinogen III oxidase: Rhom172_1620. Alternatively: Coproporphyrinogen III + 2 S-Adenosyl-L-methionine <=> Protoporphyrinogen IX + 2 CO2 + 2 L-Methionine + 2 5'-Deoxyadenosine (R06895, EC 1.3.98.3). Catalysed by oxygen-independent coproporphyrinogen III oxidase: Rhom172_1416.
9) Protoporphyrinogen IX => Protoporphyrin. Protoporphyrinogen IX + 3 Oxygen <=> Protoporphyrin + 3 Hydrogen peroxide (R03222, EC 1.3.3.4). Catalysed by protoporphyrinogen/coproporphyrinogen III oxidase: Rhom172_1120.
10) Protoporphyrin => Heme. Protoporphyrin + Fe2+ <=> Heme + 2 H+ (R00310, EC 4.98.1.1). Catalysed by protoporphyrin/coproporphyrin ferrochelatase: Rhom172_1615.

[Reaction sequence 2 (genes listed for only part of it)]
1) L-Glutamyl-tRNA(Glu) => (S)-4-Amino-5-oxopentanoate. Reaction R04109 (Rhom172_0973), as in step 2 of reaction sequence 1.
2) (S)-4-Amino-5-oxopentanoate => 5-Aminolevulinate. Reaction R02272 (Rhom172_1614), as in step 3 of reaction sequence 1.
3) 5-Aminolevulinate => Porphobilinogen. Reaction R00036 (Rhom172_2076), as in step 4 of reaction sequence 1.
4) Porphobilinogen => Hydroxymethylbilane. Reaction R00084 (Rhom172_0974), as in step 5 of reaction sequence 1.
5) Hydroxymethylbilane => Uroporphyrinogen III. Reaction R03165 (Rhom172_0975), as in step 6 of reaction sequence 1.
6) Uroporphyrinogen III => Coproporphyrinogen III. Reaction R03197 (Rhom172_1624), as in step 7 of reaction sequence 1.
7) Coproporphyrinogen III => Coproporphyrin III. Coproporphyrinogen III + 3 Oxygen <=> Coproporphyrin III + 3 Hydrogen peroxide (R04178, EC 1.3.3.15). Catalysed by protoporphyrinogen/coproporphyrinogen III oxidase: Rhom172_1120.
8) Coproporphyrin III => Fe-coproporphyrin III. Fe-coproporphyrin III + 2 H+ <=> Coproporphyrin III + Fe2+ (R11329, EC 4.99.1.9). Catalysed by protoporphyrin/coproporphyrin ferrochelatase: Rhom172_1615.
9) Fe-coproporphyrin III => Heme. Reaction R11522. No gene is listed for this step.

[Reaction sequence 3 (genes listed for only part of it)]
1) L-Glutamyl-tRNA(Glu) => (S)-4-Amino-5-oxopentanoate. Reaction R04109 (Rhom172_0973), as in step 2 of reaction sequence 1.
2) (S)-4-Amino-5-oxopentanoate => 5-Aminolevulinate. Reaction R02272 (Rhom172_1614), as in step 3 of reaction sequence 1.
3) 5-Aminolevulinate => Porphobilinogen. Reaction R00036 (Rhom172_2076), as in step 4 of reaction sequence 1.
4) Porphobilinogen => Hydroxymethylbilane. Reaction R00084 (Rhom172_0974), as in step 5 of reaction sequence 1.
5) Hydroxymethylbilane => Uroporphyrinogen III. Reaction R03165 (Rhom172_0975), as in step 6 of reaction sequence 1.
6) Uroporphyrinogen III => Precorrin 2. 2 S-Adenosyl-L-methionine + Uroporphyrinogen III <=> 2 S-Adenosyl-L-homocysteine + Precorrin 2 (R03194, EC 2.1.1.107). Catalysed by uroporphyrin-III C-methyltransferase: Rhom172_1118.
7) Precorrin 2 => Sirohydrochlorin. Precorrin 2 + NAD+ <=> Sirohydrochlorin + NADH + H+ (R03947, EC 1.3.1.76). Catalysed by precorrin-2 dehydrogenase: Rhom172_1117.
8) Sirohydrochlorin => Siroheme. Reaction R02864. No gene is listed for this step.

[Further reactions]
- Cob(II)yrinate a,c diamide => Adenosyl cobyrinate a,c diamide. 2 ATP + 2 Cob(II)yrinate a,c diamide + [Reduced NADPH---hemoprotein reductase] <=> 2 Triphosphate + 2 Adenosyl cobyrinate a,c diamide + [Oxidized NADPH---hemoprotein reductase] (R12184, EC 2.5.1.17). Catalysed by cob(I)alamin adenosyltransferase: Rhom172_1199.
- Cob(I)yrinate a,c diamide => Adenosyl cobyrinate a,c diamide. Cob(I)yrinate a,c diamide + ATP <=> Adenosyl cobyrinate a,c diamide + Triphosphate (R05220, EC 2.5.1.17). Catalysed by cob(I)alamin adenosyltransferase: Rhom172_1199.
- Uroporphyrinogen I => Coproporphyrinogen I. Uroporphyrinogen I <=> Coproporphyrinogen I + 4 CO2 (R04972, EC 4.1.1.37). Catalysed by uroporphyrinogen decarboxylase: Rhom172_1624.
- Protoporphyrin => Magnesium protoporphyrin. ATP + Protoporphyrin + Magnesium cation + H2O <=> ADP + Orthophosphate + Magnesium protoporphyrin + 2 H+ (R03877, EC 6.6.1.1). Catalysed by magnesium chelatase subunit I: Rhom172_2697.
- Fe2+ => Fe3+. Oxygen + 4 Fe2+ + 4 H+ <=> 4 Fe3+ + 2 H2O (R00078, EC 1.16.3.1). Catalysed by bacterioferritin: Rhom172_2636.
- Bilirubin beta-diglucuronide => D-Urobilinogen. Bilirubin beta-diglucuronide + 2 H2O + 3 Reduced acceptor <=> D-Urobilinogen + 2 D-Glucuronate + 3 Acceptor (R04979, EC 3.2.1.31). Catalysed by beta-glucuronidase: Rhom172_1626.
- Heme => Heme O. Heme + H2O + trans,trans-Farnesyl diphosphate <=> Heme O + Diphosphate (R07411, EC 2.5.1.141). Catalysed by heme o synthase: Rhom172_1743.
- Heme O => Heme A. Heme O + H2O + 2 Acceptor <=> Heme A + 2 Reduced acceptor (R07412, EC 1.17.99.9). Catalysed by heme a synthase: Rhom172_1742.
- Cob(I)alamin => Cobamide coenzyme. ATP + Cob(I)alamin <=> Triphosphate + Cobamide coenzyme (R01492, EC 2.5.1.17). Catalysed by cob(I)alamin adenosyltransferase: Rhom172_1199.
- Cobinamide => Adenosyl cobinamide. ATP + Cobinamide <=> Triphosphate + Adenosyl cobinamide (R07268, EC 2.5.1.17). Catalysed by cob(I)alamin adenosyltransferase: Rhom172_1199.

This pathway is Porphyrin metabolism - Rhodothermus marinus SG0.5JP17-172.
KEGG pathway rmg00860
Class: Metabolism > Metabolism of cofactors and vitamins

[Modules complete in this genome]
- Heme biosynthesis, plants and bacteria, glutamate => heme (M00121)
